Riboflavin metabolism in Gardnerella vaginalis
Subsystem of 2702.437 (emmamglass/bacterialvaginosis_interactions), a genome-scale metabolic model of Gardnerella vaginalis. It holds 4 reactions and 3 genes.
The model file names no subsystems; reactions are grouped by the subsystem or pathway that their identifiers have in BiGG, VMH, KEGG or MetaCyc, so a group may be only a fragment of its pathway.
The model names genes by KEGG entries, such as sbr:SY1_23010. These are probably homologs, not this organism's own genes.

- Riboflavin + ATP <=> FMN + ADP in the cytosol. ATP:riboflavin 5'-phosphotransferase (EC 2.7.1.26), encoded by sbr:SY1_23010 or gvh:HMPREF9231_1208.
- ATP + FMN => FAD + PPi in the cytosol. ATP:FMN adenylyltransferase (EC 2.7.7.2), encoded by sbr:SY1_23010 or gvh:HMPREF9231_1208.
- 5-Amino-6--5-phosphoribitylaminouracil + H2O => 4--1-D-Ribitylamino-5-aminouracil + Phosphate in the cytosol. 5-amino-6-(5-phosphoribitylamino)uracil phosphatase (EC 3.1.3.-, 3.1.3.104), encoded by clt:CM240_0372.
- FAD + H2O => FMN + AMP + 2 H+ in the cytosol. FAD nucleotidohydrolase (EC 3.6.1.18, 3.6.1.9), no gene assigned.